CS_bin_18_pep (JianfengLiu1/Biohydrogen_GEMs_iMeta): Tyrosine, Tryptophan, and Phenylalanine Metabolism
Organism: an organism or community that the file does not name
19 reactions and 20 genes.
The model file names no subsystems; reactions are grouped by the subsystem or pathway that their identifiers have in BiGG, VMH, KEGG or MetaCyc, so a group may be only a fragment of its pathway.

reaction | equation | compartment | EC | gene rule | PMID
ANPRT: Anthranilate phosphoribosyltransferase | Anthranilate + 5-Phospho-alpha-D-ribose 1-diphosphate -> Diphosphate + N-(5-Phospho-D-ribosyl)anthranilate | cytosol | 2.4.2.18 | - | -
PRAIi: Phosphoribosylanthranilate isomerase (irreversible) | N-(5-Phospho-D-ribosyl)anthranilate -> 1-(2-Carboxyphenylamino)-1-deoxy-D-ribulose 5-phosphate | cytosol | 5.3.1.24 | CS_bin_18_GM000971 or CS_bin_18_GM001455 | -
IGPS: Indole-3-glycerol-phosphate synthase | 1-(2-Carboxyphenylamino)-1-deoxy-D-ribulose 5-phosphate + H+ -> C'-(3-Indolyl)-glycerol 3-phosphate + CO2 + H2O | cytosol | 4.1.1.48 | CS_bin_18_GM001454 | -
TRPS1: Tryptophan synthase (indoleglycerol phosphate) | C'-(3-Indolyl)-glycerol 3-phosphate + L-Serine -> Glyceraldehyde 3-phosphate + H2O + L-Tryptophan | cytosol | 4.2.1.20 | CS_bin_18_GM001102 or CS_bin_18_GM001456 or (CS_bin_18_GM001102 and CS_bin_18_GM001457) or (CS_bin_18_GM001456 and CS_bin_18_GM001457) | -
TRPS3: Tryptophan synthase (indoleglycerol phosphate) | C'-(3-Indolyl)-glycerol 3-phosphate -> Glyceraldehyde 3-phosphate + Indole | cytosol | 4.1.2.8, 4.2.1.20 | CS_bin_18_GM001457 | -
TRPS2: Tryptophan synthase (indole) | Indole + L-Serine -> H2O + L-Tryptophan | cytosol | 4.2.1.122, 4.2.1.20 | CS_bin_18_GM001102 or CS_bin_18_GM001456 | -
DDPA: 3-deoxy-D-arabino-heptulosonate 7-phosphate synthetase | D-Erythrose 4-phosphate + H2O + Phosphoenolpyruvate -> 2-Dehydro-3-deoxy-D-arabino-heptonate 7-phosphate + Phosphate | cytosol | 2.5.1.54 | CS_bin_18_GM000271 or CS_bin_18_GM002441 | -
DHQS: 3-dehydroquinate synthase | 2-Dehydro-3-deoxy-D-arabino-heptonate 7-phosphate -> 3-Dehydroquinate + Phosphate | cytosol | 4.2.3.4 | CS_bin_18_GM001900 | -
DHQTi: 3-dehydroquinate dehydratase, irreversible | 3-Dehydroquinate -> 3-Dehydroshikimate + H2O | cytosol | 4.2.1.10 | CS_bin_18_GM000408 or CS_bin_18_GM001291 | -
SHK3Dr: Shikimate dehydrogenase | 3-Dehydroshikimate + H+ + NADPH <-> NADP+ + Shikimate | cytosol | 1.1.1.25, 1.1.1.282 | CS_bin_18_GM001875 | -
SHKK: Shikimate kinase | ATP + Shikimate -> ADP + H+ + Shikimate 5-phosphate | cytosol | 2.7.1.71 | CS_bin_18_GM001901 | -
PSCVT: 3-phosphoshikimate 1-carboxyvinyltransferase | Phosphoenolpyruvate + Shikimate 5-phosphate <-> 5-O-(1-Carboxyvinyl)-3-phosphoshikimate + Phosphate | cytosol | 2.5.1.19 | CS_bin_18_GM002444 | -
CHORS: Chorismate synthase | 5-O-(1-Carboxyvinyl)-3-phosphoshikimate -> Chorismate + Phosphate | cytosol | 4.2.3.5 | CS_bin_18_GM001902 | -
CHORM: Chorismate mutase | Chorismate -> Prephenate | cytosol | 5.4.99.5 | CS_bin_18_GM000271 or CS_bin_18_GM000981 | -
PPND: Prephenate dehydrogenase | NAD+ + Prephenate -> 3-(4-Hydroxyphenyl)pyruvate + CO2 + NADH | cytosol | 1.3.1.12 | CS_bin_18_GM002443 | -
TYRTA: Tyrosine transaminase | 2-Oxoglutarate + L-Tyrosine <-> 3-(4-Hydroxyphenyl)pyruvate + L-Glutamate | cytosol | 2.6.1.1, 2.6.1.5, 2.6.1.57, 2.6.1.9 | CS_bin_18_GM001094 or CS_bin_18_GM002121 or CS_bin_18_GM002442 | -
TYRTAi: Tyrosine transaminase  irreversible | 3-(4-Hydroxyphenyl)pyruvate + L-Glutamate -> 2-Oxoglutarate + L-Tyrosine | cytosol | 2.6.1.1, 2.6.1.5, 2.6.1.57, 2.6.1.9 | CS_bin_18_GM002121 | -
PHETA1: Phenylalanine transaminase | 2-Oxoglutarate + L-Phenylalanine <-> L-Glutamate + Phenylpyruvate | cytosol | 2.6.1.1, 2.6.1.5, 2.6.1.57, 2.6.1.9 | CS_bin_18_GM001094 or CS_bin_18_GM002121 or CS_bin_18_GM002442 | -
PPNDH: Prephenate dehydratase | H+ + Prephenate -> CO2 + H2O + Phenylpyruvate | cytosol | 4.2.1.51, 4.2.1.91 | CS_bin_18_GM000981 | -